Achromobacter xylosoxidans GCA_003503255.1 (cristalzucsd/Achromobacter_xylosoxidans): Citric Acid Cycle
Organism: Achromobacter xylosoxidans
9 reactions and 22 genes.
The model file names no subsystems; reactions are grouped by the subsystem or pathway that their identifiers have in BiGG, VMH, KEGG or MetaCyc, so a group may be only a fragment of its pathway.

1. Fumarate reductase, EC 1.3.99.1
   Fumarate + 2-Demethylmenaquinol 8 → 2-Demethylmenaquinone 8 + Succinate  (cytoplasm)
   Genes: G_RPJ89002__46__1 or G_RPJ89501__46__1 or G_RPJ89501__46__1
   MetaNetX MNXR99639

2. Succinyl-CoA synthetase (ADP-forming), EC 6.2.1.5
   ATP + Succinate + CoA ⇌ ADP + Phosphate + Succinyl-CoA  (cytoplasm)
   Genes: G_RPJ90048__46__1 and G_RPJ90047__46__1
   Rhea 17664, 17663; KEGG R00405; MetaNetX MNXR104635

3. Fumarase, EC 4.2.1.2
   Fumarate + H2O ⇌ L-Malate  (cytoplasm)
   Genes: G_RPJ92029__46__1 or G_RPJ92029__46__1 or G_RPJ92029__46__1
   Rhea 12463, 12461; KEGG R01082; MetaNetX MNXR99705

4. Malate dehydrogenase, EC 1.1.1.37, 1.1.1.299
   NAD+ + L-Malate ⇌ H+ + Oxaloacetate + NADH  (cytoplasm)
   Genes: G_RPJ89882__46__1 or G_RPJ88885__46__1 or G_RPJ89575__46__1 or G_RPJ91060__46__1
   Rhea 21432, 21433; KEGG R00342; MetaNetX MNXR101439

5. Citrate synthase, EC 2.3.3.16, 2.3.3.1, 2.3.3.3
   Acetyl-CoA + H2O + Oxaloacetate → H+ + Citrate + CoA  (cytoplasm)
   Genes: G_RPJ88878__46__1
   Rhea 16847, 16846; KEGG R00351; MetaNetX MNXR96920

6. Aconitase (half-reaction A, Citrate hydro-lyase), EC 4.2.1.3
   Citrate ⇌ H2O + Cis-Aconitate  (cytoplasm)
   Genes: G_RPJ91796__46__1 or G_RPJ91783__46__1 or G_RPJ90856__46__1
   Rhea 10230, 10229; KEGG R01325; MetaNetX MNXR95386

7. Aconitase (half-reaction B, Isocitrate hydro-lyase), EC 4.2.1.3
   H2O + Cis-Aconitate ⇌ Isocitrate  (cytoplasm)
   Genes: G_RPJ91796__46__1 or G_RPJ91783__46__1 or G_RPJ90856__46__1
   Rhea 22145, 22144; KEGG R01900; MetaNetX MNXR95387

8. Isocitrate dehydrogenase (NADP), EC 1.1.1.42
   NADP+ + Isocitrate ⇌ 2-Oxoglutarate + NADPH + CO2  (cytoplasm)
   Genes: G_RPJ92731__46__1 or G_RPJ90954__46__1
   Rhea 19629, 19630; KEGG R00267; MetaNetX MNXR100781

9. 2-Oxogluterate dehydrogenase, EC 1.2.1.52, 2.3.1.61, 1.8.1.4, 1.2.4.2
   2-Oxoglutarate + NAD+ + CoA → NADH + CO2 + Succinyl-CoA  (cytoplasm)
   Genes: G_RPJ88868__46__1 or G_RPJ88867__46__1 or (G_RPJ88866__46__1 and G_RPJ88237__46__1 and G_RPJ88724__46__1 and G_RPJ92506__46__1 and G_RPJ87747__46__1)
   Rhea 27789, 27788; KEGG R08549; MetaNetX MNXR95655